One subsystem of modelKMX_BGL (edkerk/pcSecYeastSpecies), a genome-scale metabolic model of an organism or community that the file does not name: 21465 reactions and 269 genes (part 9 of 97).
The model file names no subsystems; reactions are grouped by the subsystem or pathway that their identifiers have in BiGG, VMH, KEGG or MetaCyc, so a group may be only a fragment of its pathway.

1115. KLMA_20600_M8_COPII_common_ERGLA_Sec12p_Sar1p_Sec23p_Sec24p_Erv29p COPII formation
   KLMA_20600_M8_COP_coated [endoplasmic reticulum] => KLMA 20600 M8 COP coated [cytoplasm]

1116. KLMA_20600_M8_COPII_common_ERGLA_Ypt1p_Uso1p_bug1p_Bet3p_Bet5p_Trs20p_Trs23p_Trs31p_Trs33p COPII fusion
   H2O [cytoplasm] + GTP [cytoplasm] + KLMA 20600 M8 COP coated [cytoplasm] => H+ [cytoplasm] + phosphate [cytoplasm] + GDP [cytoplasm] + KLMA 20600 M8[Golgi] [Golgi]

1117. KLMA 20600 M9 ERAD misfold sec Kar2p complex
   14 H2O[endoplasmic reticulum] + 14 ATP [endoplasmic reticulum] + KLMA_20600_M9 [endoplasmic reticulum] => 14 H+[endoplasmic reticulum] + 14 phosphate [endoplasmic reticulum] + 14 ADP [endoplasmic reticulum] + KLMA_20600_M9_misf [endoplasmic reticulum]

1118. KLMA_20600_M9_ER demanosylation_s_ERAD3A_sec_Mns1p_complex
   2 H2O[endoplasmic reticulum] + KLMA_20600_M9_misf_G1 [endoplasmic reticulum] => 2 D-mannose [endoplasmic reticulum] + KLMA_20600_M9_misf_G2 [endoplasmic reticulum]

1119. KLMA_20600_M9_ERNG_FL_NG_Htm1p_Pdi1P complex ER demanosylation
   2 H2O[endoplasmic reticulum] + KLMA_20600_M9_misf_G2 [endoplasmic reticulum] => 2 D-mannose [endoplasmic reticulum] + KLMA_20600_M9_misf_G3 [endoplasmic reticulum]

1120. KLMA 20600 M9 cycle accumulation sec acc kar2p complex
   140 H2O[endoplasmic reticulum] + 140 ATP [endoplasmic reticulum] + KLMA_20600_M9_misf2 [endoplasmic reticulum] => 140 H+[endoplasmic reticulum] + 140 phosphate [endoplasmic reticulum] + 140 ADP [endoplasmic reticulum] + KLMA_20600_M9_misfolding_acc [endoplasmic reticulum]

1121. KLMA_20612_OG_M1_ERNG_FLI_NG_Cwh41p_complex ER Glycan trimming I
   2 H2O[endoplasmic reticulum] + KLMA_20612_OG_M1_G3M9 [endoplasmic reticulum] => 2 D-glucose[endoplasmic reticulum] + KLMA_20612_OG_M1_G2M9 [endoplasmic reticulum]

1122. KLMA_20612_OG_M1_ERNG_FLII_NG_Rot2p_complex ER Glycan trimming II
   2 H2O[endoplasmic reticulum] + KLMA_20612_OG_M1_G2M9 [endoplasmic reticulum] => 2 D-glucose[endoplasmic reticulum] + KLMA_20612_OG_M1_G1M9 [endoplasmic reticulum]

1123. KLMA_20612_OG_M1_ERNG_FLIII_NG_Rot2p_complex ER Glycan trimming III
   2 H2O[endoplasmic reticulum] + KLMA_20612_OG_M1_G1M9 [endoplasmic reticulum] => 2 D-glucose[endoplasmic reticulum] + KLMA_20612_OG_M1_M9 [endoplasmic reticulum]

1124. KLMA_20612_OG_M1_ERNG_FLIV_NG_Mns1p_complex ER demanosylation I
   2 H2O[endoplasmic reticulum] + KLMA_20612_OG_M1_M9 [endoplasmic reticulum] => 2 D-mannose [endoplasmic reticulum] + KLMA_20612_OG_M1_M8 [endoplasmic reticulum]

1125. KLMA_20612_OG_M1_M8_COPII_TransM_ERGL1B_sec_Sec12p_Sar1p_Sec23p_Sec24p_Bet1p_Bos1p_complex Pre budding complex forming for soluble proteins
   H2O[endoplasmic reticulum] + GTP [endoplasmic reticulum] + KLMA_20612_OG_M1_M8 [endoplasmic reticulum] => H+[endoplasmic reticulum] + GDP [endoplasmic reticulum] + phosphate [endoplasmic reticulum] + KLMA_20612_OG_M1_M8_COP_coated [endoplasmic reticulum]

1126. KLMA_20612_OG_M1_M8_COPII_common_ERGLA_Sec12p_Sar1p_Sec23p_Sec24p_Erv29p COPII formation
   KLMA_20612_OG_M1_M8_COP_coated [endoplasmic reticulum] => KLMA 20612 OG M1 M8 COP coated [cytoplasm]

1127. KLMA_20612_OG_M1_M8_COPII_common_ERGLA_Ypt1p_Uso1p_bug1p_Bet3p_Bet5p_Trs20p_Trs23p_Trs31p_Trs33p COPII fusion
   H2O [cytoplasm] + GTP [cytoplasm] + KLMA 20612 OG M1 M8 COP coated [cytoplasm] => H+ [cytoplasm] + phosphate [cytoplasm] + GDP [cytoplasm] + KLMA 20612 OG M1 M8[Golgi] [Golgi]

1128. KLMA 20612 OG M1 M9 ERAD misfold sec Kar2p complex
   12 H2O[endoplasmic reticulum] + 12 ATP [endoplasmic reticulum] + KLMA_20612_OG_M1_M9 [endoplasmic reticulum] => 12 H+[endoplasmic reticulum] + 12 phosphate [endoplasmic reticulum] + 12 ADP [endoplasmic reticulum] + KLMA_20612_OG_M1_M9_misf [endoplasmic reticulum]

1129. KLMA_20612_OG_M1_M9_ER demanosylation_s_ERAD3A_sec_Mns1p_complex
   2 H2O[endoplasmic reticulum] + KLMA_20612_OG_M1_M9_misf_G1 [endoplasmic reticulum] => 2 D-mannose [endoplasmic reticulum] + KLMA_20612_OG_M1_M9_misf_G2 [endoplasmic reticulum]

1130. KLMA_20612_OG_M1_M9_ERNG_FL_NG_Htm1p_Pdi1P complex ER demanosylation
   2 H2O[endoplasmic reticulum] + KLMA_20612_OG_M1_M9_misf_G2 [endoplasmic reticulum] => 2 D-mannose [endoplasmic reticulum] + KLMA_20612_OG_M1_M9_misf_G3 [endoplasmic reticulum]

1131. KLMA 20612 OG M1 M9 cycle accumulation sec acc kar2p complex
   120 H2O[endoplasmic reticulum] + 120 ATP [endoplasmic reticulum] + KLMA_20612_OG_M1_M9_misf2 [endoplasmic reticulum] => 120 H+[endoplasmic reticulum] + 120 phosphate [endoplasmic reticulum] + 120 ADP [endoplasmic reticulum] + KLMA_20612_OG_M1_M9_misfolding_acc [endoplasmic reticulum]

1132. KLMA 20626 OG M1 ERAD misfold sec Kar2p complex
   4 H2O[endoplasmic reticulum] + 4 ATP [endoplasmic reticulum] + KLMA_20626_OG_M1 [endoplasmic reticulum] => 4 H+[endoplasmic reticulum] + 4 phosphate [endoplasmic reticulum] + 4 ADP [endoplasmic reticulum] + KLMA_20626_OG_M1_misf [endoplasmic reticulum]

1133. KLMA 20626 OG M1 cycle accumulation sec acc kar2p complex
   40 H2O[endoplasmic reticulum] + 40 ATP [endoplasmic reticulum] + KLMA_20626_OG_M1_misf2 [endoplasmic reticulum] => 40 H+[endoplasmic reticulum] + 40 phosphate [endoplasmic reticulum] + 40 ADP [endoplasmic reticulum] + KLMA_20626_OG_M1_misfolding_acc [endoplasmic reticulum]

1134. KLMA_20626_OG_M1_COPII_TransM_ERGL1B_sec_Sec12p_Sar1p_Sec23p_Sec24p_Bet1p_Bos1p_complex Pre budding complex forming for soluble proteins
   H2O[endoplasmic reticulum] + GTP [endoplasmic reticulum] + KLMA_20626_OG_M1 [endoplasmic reticulum] => H+[endoplasmic reticulum] + GDP [endoplasmic reticulum] + phosphate [endoplasmic reticulum] + KLMA_20626_OG_M1_COP_coated [endoplasmic reticulum]

1135. KLMA_20626_OG_M1_COPII_common_ERGLA_Sec12p_Sar1p_Sec23p_Sec24p_Erv29p COPII formation
   KLMA_20626_OG_M1_COP_coated [endoplasmic reticulum] => KLMA 20626 OG M1 COP coated [cytoplasm]

1136. KLMA_20626_OG_M1_COPII_common_ERGLA_Ypt1p_Uso1p_bug1p_Bet3p_Bet5p_Trs20p_Trs23p_Trs31p_Trs33p COPII fusion
   H2O [cytoplasm] + GTP [cytoplasm] + KLMA 20626 OG M1 COP coated [cytoplasm] => H+ [cytoplasm] + phosphate [cytoplasm] + GDP [cytoplasm] + KLMA 20626 OG M1[Golgi] [Golgi]

1137. KLMA 20638 ERAD misfold sec Kar2p complex
   14 H2O[endoplasmic reticulum] + 14 ATP [endoplasmic reticulum] + KLMA_20638 [endoplasmic reticulum] => 14 H+[endoplasmic reticulum] + 14 phosphate [endoplasmic reticulum] + 14 ADP [endoplasmic reticulum] + KLMA_20638_misf [endoplasmic reticulum]

1138. KLMA 20638 cycle accumulation sec acc kar2p complex
   140 H2O[endoplasmic reticulum] + 140 ATP [endoplasmic reticulum] + KLMA_20638_misf2 [endoplasmic reticulum] => 140 H+[endoplasmic reticulum] + 140 phosphate [endoplasmic reticulum] + 140 ADP [endoplasmic reticulum] + KLMA_20638_misfolding_acc [endoplasmic reticulum]

1139. KLMA_20638_COPII_TransM_ERGL1B_sec_Sec12p_Sar1p_Sec23p_Sec24p_Bet1p_Bos1p_complex Pre budding complex forming for soluble proteins
   H2O[endoplasmic reticulum] + GTP [endoplasmic reticulum] + KLMA_20638 [endoplasmic reticulum] => H+[endoplasmic reticulum] + GDP [endoplasmic reticulum] + phosphate [endoplasmic reticulum] + KLMA_20638_COP_coated [endoplasmic reticulum]

1140. KLMA_20638_COPII_common_ERGLA_Sec12p_Sar1p_Sec23p_Sec24p_Erv29p COPII formation
   KLMA_20638_COP_coated [endoplasmic reticulum] => KLMA 20638 COP coated [cytoplasm]

1141. KLMA_20638_COPII_common_ERGLA_Ypt1p_Uso1p_bug1p_Bet3p_Bet5p_Trs20p_Trs23p_Trs31p_Trs33p COPII fusion
   H2O [cytoplasm] + GTP [cytoplasm] + KLMA 20638 COP coated [cytoplasm] => H+ [cytoplasm] + phosphate [cytoplasm] + GDP [cytoplasm] + KLMA_20638[Golgi] [Golgi]

1142. KLMA_20644_ERNG_FLI_NG_Cwh41p_complex ER Glycan trimming I
   8 H2O[endoplasmic reticulum] + KLMA_20644_G3M9 [endoplasmic reticulum] => 8 D-glucose[endoplasmic reticulum] + KLMA_20644_G2M9 [endoplasmic reticulum]

1143. KLMA_20644_ERNG_FLII_NG_Rot2p_complex ER Glycan trimming II
   8 H2O[endoplasmic reticulum] + KLMA_20644_G2M9 [endoplasmic reticulum] => 8 D-glucose[endoplasmic reticulum] + KLMA_20644_G1M9 [endoplasmic reticulum]

1144. KLMA_20644_ERNG_FLIII_NG_Rot2p_complex ER Glycan trimming III
   8 H2O[endoplasmic reticulum] + KLMA_20644_G1M9 [endoplasmic reticulum] => 8 D-glucose[endoplasmic reticulum] + KLMA_20644_M9 [endoplasmic reticulum]

1145. KLMA_20644_ERNG_FLIV_NG_Mns1p_complex ER demanosylation I
   8 H2O[endoplasmic reticulum] + KLMA_20644_M9 [endoplasmic reticulum] => 8 D-mannose [endoplasmic reticulum] + KLMA_20644_M8 [endoplasmic reticulum]

1146. KLMA_20644_M8_COPII_TransM_ERGL1B_sec_Sec12p_Sar1p_Sec23p_Sec24p_Bet1p_Bos1p_complex Pre budding complex forming for soluble proteins
   H2O[endoplasmic reticulum] + GTP [endoplasmic reticulum] + KLMA_20644_M8 [endoplasmic reticulum] => H+[endoplasmic reticulum] + GDP [endoplasmic reticulum] + phosphate [endoplasmic reticulum] + KLMA_20644_M8_COP_coated [endoplasmic reticulum]

1147. KLMA_20644_M8_COPII_common_ERGLA_Sec12p_Sar1p_Sec23p_Sec24p_Erv29p COPII formation
   KLMA_20644_M8_COP_coated [endoplasmic reticulum] => KLMA 20644 M8 COP coated [cytoplasm]

1148. KLMA_20644_M8_COPII_common_ERGLA_Ypt1p_Uso1p_bug1p_Bet3p_Bet5p_Trs20p_Trs23p_Trs31p_Trs33p COPII fusion
   H2O [cytoplasm] + GTP [cytoplasm] + KLMA 20644 M8 COP coated [cytoplasm] => H+ [cytoplasm] + phosphate [cytoplasm] + GDP [cytoplasm] + KLMA 20644 M8[Golgi] [Golgi]

1149. KLMA 20644 M9 ERAD misfold sec Kar2p complex
   39 H2O[endoplasmic reticulum] + 39 ATP [endoplasmic reticulum] + KLMA_20644_M9 [endoplasmic reticulum] => 39 H+[endoplasmic reticulum] + 39 phosphate [endoplasmic reticulum] + 39 ADP [endoplasmic reticulum] + KLMA_20644_M9_misf [endoplasmic reticulum]

1150. KLMA_40003_GPI_GPI transfer using sugar and lipid dispatched from misfolded GPI protein_GPIR_complex
   6-O-2-O-alpha-D-mannosyl-(1-2)-{alpha-D-mannosyl-2-O-((2-aminoethyl)phosphoryl)-(1-2)-alpha-D-mannosyl-(1-6)-2-O-((2-aminoethyl)phosphoryl)-alpha-D-mannosyl-(1-4)-alpha-D-glucosaminyl}-O-inositol-P-ceramide C (C26) [endoplasmic reticulum] + KLMA_40003 [endoplasmic reticulum] => H2O[endoplasmic reticulum] + KLMA_40003_GPI_G6 [endoplasmic reticulum]

1151. KLMA_40003_GPI_G6_OG_EROG_Pmt2p_Pmt5p_Pmt1p_Pmt6p_Pmt4p_Pmt3p_complex ER O-glycosylation
   2 dolichyl D-mannosyl phosphate [endoplasmic reticulum] + KLMA_40003_GPI_G6 [endoplasmic reticulum] => 2 dolichyl phosphate[endoplasmic reticulum] + KLMA_40003_GPI_G6_OG_M1 [endoplasmic reticulum]

1152. KLMA_40003_GPI_G6_OG_M1_ERNG_NG_OSTC_complex ER N-glycosylation
   11 Glucose(3)Mannose(9)GlucoseNAc(2)-PP-dolichol [endoplasmic reticulum] + KLMA_40003_GPI_G6_OG_M1 [endoplasmic reticulum] => 11 dolichyl phosphate[endoplasmic reticulum] + KLMA_40003_GPI_G6_OG_M1_G3M9 [endoplasmic reticulum]

1153. KLMA_40003_GPI_G6_OG_M1_ERNG_FLI_NG_Cwh41p_complex ER Glycan trimming I
   11 H2O[endoplasmic reticulum] + KLMA_40003_GPI_G6_OG_M1_G3M9 [endoplasmic reticulum] => 11 D-glucose[endoplasmic reticulum] + KLMA_40003_GPI_G6_OG_M1_G2M9 [endoplasmic reticulum]

1154. KLMA_40003_GPI_G6_OG_M1_ERNG_FLII_NG_Rot2p_complex ER Glycan trimming II
   11 H2O[endoplasmic reticulum] + KLMA_40003_GPI_G6_OG_M1_G2M9 [endoplasmic reticulum] => 11 D-glucose[endoplasmic reticulum] + KLMA_40003_GPI_G6_OG_M1_G1M9 [endoplasmic reticulum]

1155. KLMA_40003_GPI_G6_OG_M1_ERNG_FLIII_NG_Rot2p_complex ER Glycan trimming III
   11 H2O[endoplasmic reticulum] + KLMA_40003_GPI_G6_OG_M1_G1M9 [endoplasmic reticulum] => 11 D-glucose[endoplasmic reticulum] + KLMA_40003_GPI_G6_OG_M1_M9 [endoplasmic reticulum]

1156. KLMA_40003_GPI_G6_OG_M1_ERNG_FLIV_NG_Mns1p_complex ER demanosylation I
   11 H2O[endoplasmic reticulum] + KLMA_40003_GPI_G6_OG_M1_M9 [endoplasmic reticulum] => 11 D-mannose [endoplasmic reticulum] + KLMA_40003_GPI_G6_OG_M1_M8 [endoplasmic reticulum]

1157. KLMA_40003_GPI_G6_OG_M1_M8_COPII_GPI_ERGL1C_sec_Sec12p_Sar1p_Sec23p_Sec24p_Emp24p_Erp1p_Erp2p_Erv25p_Bos1p_Bet1p_complex Pre budding complex forming for GPI-anchored proteins
   H2O[endoplasmic reticulum] + GTP [endoplasmic reticulum] + KLMA_40003_GPI_G6_OG_M1_M8 [endoplasmic reticulum] => H+[endoplasmic reticulum] + GDP [endoplasmic reticulum] + phosphate [endoplasmic reticulum] + KLMA_40003_GPI_G6_OG_M1_M8_GPI_G1_COP [endoplasmic reticulum]

1158. KLMA_40003_GPI_G6_OG_M1_M8_COPII_GPI_ERGLB_Sec13p_Sec31p_Sec16p_Sed4p_Sec5p_Sec17p COPII formation
   KLMA_40003_GPI_G6_OG_M1_M8_GPI_G1_COP [endoplasmic reticulum] => KLMA 40003 GPI G6 OG M1 M8 GPI G2 COP [cytoplasm]

1159. KLMA_40003_GPI_G6_OG_M1_M8_COPII_GPI_ERGLB_Ypt1p_Uso1p_bug1p_Bet3p_Bet5p_Trs20p_Trs23p_Trs31p_Trs33p COPII fusion
   H2O [cytoplasm] + GTP [cytoplasm] + KLMA 40003 GPI G6 OG M1 M8 GPI G2 COP [cytoplasm] => H+ [cytoplasm] + phosphate [cytoplasm] + GDP [cytoplasm] + KLMA 40003 GPI G6 OG M1 M8[Golgi] [Golgi]

1160. KLMA 40003 GPI G6 OG M1 M9 ERAD misfold sec Kar2p complex
   12 H2O[endoplasmic reticulum] + 12 ATP [endoplasmic reticulum] + KLMA_40003_GPI_G6_OG_M1_M9 [endoplasmic reticulum] => 12 H+[endoplasmic reticulum] + 12 phosphate [endoplasmic reticulum] + 12 ADP [endoplasmic reticulum] + KLMA_40003_GPI_G6_OG_M1_M9_misf [endoplasmic reticulum]

1161. KLMA_20644_M9_ER demanosylation_s_ERAD3A_sec_Mns1p_complex
   8 H2O[endoplasmic reticulum] + KLMA_20644_M9_misf_G1 [endoplasmic reticulum] => 8 D-mannose [endoplasmic reticulum] + KLMA_20644_M9_misf_G2 [endoplasmic reticulum]

1162. KLMA_20644_M9_ERNG_FL_NG_Htm1p_Pdi1P complex ER demanosylation
   8 H2O[endoplasmic reticulum] + KLMA_20644_M9_misf_G2 [endoplasmic reticulum] => 8 D-mannose [endoplasmic reticulum] + KLMA_20644_M9_misf_G3 [endoplasmic reticulum]

1163. KLMA 20644 M9 cycle accumulation sec acc kar2p complex
   390 H2O[endoplasmic reticulum] + 390 ATP [endoplasmic reticulum] + KLMA_20644_M9_misf2 [endoplasmic reticulum] => 390 H+[endoplasmic reticulum] + 390 phosphate [endoplasmic reticulum] + 390 ADP [endoplasmic reticulum] + KLMA_20644_M9_misfolding_acc [endoplasmic reticulum]

1164. KLMA_20657_OG_M1_ERNG_FLI_NG_Cwh41p_complex ER Glycan trimming I
   H2O[endoplasmic reticulum] + KLMA_20657_OG_M1_G3M9 [endoplasmic reticulum] => D-glucose[endoplasmic reticulum] + KLMA_20657_OG_M1_G2M9 [endoplasmic reticulum]

1165. KLMA_20657_OG_M1_ERNG_FLII_NG_Rot2p_complex ER Glycan trimming II
   H2O[endoplasmic reticulum] + KLMA_20657_OG_M1_G2M9 [endoplasmic reticulum] => D-glucose[endoplasmic reticulum] + KLMA_20657_OG_M1_G1M9 [endoplasmic reticulum]

1166. KLMA_20657_OG_M1_ERNG_FLIII_NG_Rot2p_complex ER Glycan trimming III
   H2O[endoplasmic reticulum] + KLMA_20657_OG_M1_G1M9 [endoplasmic reticulum] => D-glucose[endoplasmic reticulum] + KLMA_20657_OG_M1_M9 [endoplasmic reticulum]

1167. KLMA_20657_OG_M1_ERNG_FLIV_NG_Mns1p_complex ER demanosylation I
   H2O[endoplasmic reticulum] + KLMA_20657_OG_M1_M9 [endoplasmic reticulum] => D-mannose [endoplasmic reticulum] + KLMA_20657_OG_M1_M8 [endoplasmic reticulum]

1168. KLMA_20657_OG_M1_M8_COPII_TransM_ERGL1B_sec_Sec12p_Sar1p_Sec23p_Sec24p_Bet1p_Bos1p_complex Pre budding complex forming for soluble proteins
   H2O[endoplasmic reticulum] + GTP [endoplasmic reticulum] + KLMA_20657_OG_M1_M8 [endoplasmic reticulum] => H+[endoplasmic reticulum] + GDP [endoplasmic reticulum] + phosphate [endoplasmic reticulum] + KLMA_20657_OG_M1_M8_COP_coated [endoplasmic reticulum]

1169. KLMA_20657_OG_M1_M8_COPII_common_ERGLA_Sec12p_Sar1p_Sec23p_Sec24p_Erv29p COPII formation
   KLMA_20657_OG_M1_M8_COP_coated [endoplasmic reticulum] => KLMA 20657 OG M1 M8 COP coated [cytoplasm]

1170. KLMA_20657_OG_M1_M8_COPII_common_ERGLA_Ypt1p_Uso1p_bug1p_Bet3p_Bet5p_Trs20p_Trs23p_Trs31p_Trs33p COPII fusion
   H2O [cytoplasm] + GTP [cytoplasm] + KLMA 20657 OG M1 M8 COP coated [cytoplasm] => H+ [cytoplasm] + phosphate [cytoplasm] + GDP [cytoplasm] + KLMA 20657 OG M1 M8[Golgi] [Golgi]

1171. KLMA 20657 OG M1 M9 ERAD misfold sec Kar2p complex
   21 H2O[endoplasmic reticulum] + 21 ATP [endoplasmic reticulum] + KLMA_20657_OG_M1_M9 [endoplasmic reticulum] => 21 H+[endoplasmic reticulum] + 21 phosphate [endoplasmic reticulum] + 21 ADP [endoplasmic reticulum] + KLMA_20657_OG_M1_M9_misf [endoplasmic reticulum]

1172. KLMA_20657_OG_M1_M9_ER demanosylation_s_ERAD3A_sec_Mns1p_complex
   H2O[endoplasmic reticulum] + KLMA_20657_OG_M1_M9_misf_G1 [endoplasmic reticulum] => D-mannose [endoplasmic reticulum] + KLMA_20657_OG_M1_M9_misf_G2 [endoplasmic reticulum]

1173. KLMA_20657_OG_M1_M9_ERNG_FL_NG_Htm1p_Pdi1P complex ER demanosylation
   H2O[endoplasmic reticulum] + KLMA_20657_OG_M1_M9_misf_G2 [endoplasmic reticulum] => D-mannose [endoplasmic reticulum] + KLMA_20657_OG_M1_M9_misf_G3 [endoplasmic reticulum]

1174. KLMA 20657 OG M1 M9 cycle accumulation sec acc kar2p complex
   210 H2O[endoplasmic reticulum] + 210 ATP [endoplasmic reticulum] + KLMA_20657_OG_M1_M9_misf2 [endoplasmic reticulum] => 210 H+[endoplasmic reticulum] + 210 phosphate [endoplasmic reticulum] + 210 ADP [endoplasmic reticulum] + KLMA_20657_OG_M1_M9_misfolding_acc [endoplasmic reticulum]

1175. KLMA_20687_OG_M1_ERNG_FLI_NG_Cwh41p_complex ER Glycan trimming I
   2 H2O[endoplasmic reticulum] + KLMA_20687_OG_M1_G3M9 [endoplasmic reticulum] => 2 D-glucose[endoplasmic reticulum] + KLMA_20687_OG_M1_G2M9 [endoplasmic reticulum]

1176. KLMA_20687_OG_M1_ERNG_FLII_NG_Rot2p_complex ER Glycan trimming II
   2 H2O[endoplasmic reticulum] + KLMA_20687_OG_M1_G2M9 [endoplasmic reticulum] => 2 D-glucose[endoplasmic reticulum] + KLMA_20687_OG_M1_G1M9 [endoplasmic reticulum]

1177. KLMA_20687_OG_M1_ERNG_FLIII_NG_Rot2p_complex ER Glycan trimming III
   2 H2O[endoplasmic reticulum] + KLMA_20687_OG_M1_G1M9 [endoplasmic reticulum] => 2 D-glucose[endoplasmic reticulum] + KLMA_20687_OG_M1_M9 [endoplasmic reticulum]

1178. KLMA_20687_OG_M1_ERNG_FLIV_NG_Mns1p_complex ER demanosylation I
   2 H2O[endoplasmic reticulum] + KLMA_20687_OG_M1_M9 [endoplasmic reticulum] => 2 D-mannose [endoplasmic reticulum] + KLMA_20687_OG_M1_M8 [endoplasmic reticulum]

1179. KLMA_20687_OG_M1_M8_COPII_TransM_ERGL1B_sec_Sec12p_Sar1p_Sec23p_Sec24p_Bet1p_Bos1p_complex Pre budding complex forming for soluble proteins
   H2O[endoplasmic reticulum] + GTP [endoplasmic reticulum] + KLMA_20687_OG_M1_M8 [endoplasmic reticulum] => H+[endoplasmic reticulum] + GDP [endoplasmic reticulum] + phosphate [endoplasmic reticulum] + KLMA_20687_OG_M1_M8_COP_coated [endoplasmic reticulum]

1180. KLMA_20687_OG_M1_M8_COPII_common_ERGLA_Sec12p_Sar1p_Sec23p_Sec24p_Erv29p COPII formation
   KLMA_20687_OG_M1_M8_COP_coated [endoplasmic reticulum] => KLMA 20687 OG M1 M8 COP coated [cytoplasm]

1181. KLMA_20687_OG_M1_M8_COPII_common_ERGLA_Ypt1p_Uso1p_bug1p_Bet3p_Bet5p_Trs20p_Trs23p_Trs31p_Trs33p COPII fusion
   H2O [cytoplasm] + GTP [cytoplasm] + KLMA 20687 OG M1 M8 COP coated [cytoplasm] => H+ [cytoplasm] + phosphate [cytoplasm] + GDP [cytoplasm] + KLMA 20687 OG M1 M8[Golgi] [Golgi]

1182. KLMA 20687 OG M1 M9 ERAD misfold sec Kar2p complex
   10 H2O[endoplasmic reticulum] + 10 ATP [endoplasmic reticulum] + KLMA_20687_OG_M1_M9 [endoplasmic reticulum] => 10 H+[endoplasmic reticulum] + 10 phosphate [endoplasmic reticulum] + 10 ADP [endoplasmic reticulum] + KLMA_20687_OG_M1_M9_misf [endoplasmic reticulum]

1183. KLMA_20687_OG_M1_M9_ER demanosylation_s_ERAD3A_sec_Mns1p_complex
   2 H2O[endoplasmic reticulum] + KLMA_20687_OG_M1_M9_misf_G1 [endoplasmic reticulum] => 2 D-mannose [endoplasmic reticulum] + KLMA_20687_OG_M1_M9_misf_G2 [endoplasmic reticulum]

1184. KLMA_20687_OG_M1_M9_ERNG_FL_NG_Htm1p_Pdi1P complex ER demanosylation
   2 H2O[endoplasmic reticulum] + KLMA_20687_OG_M1_M9_misf_G2 [endoplasmic reticulum] => 2 D-mannose [endoplasmic reticulum] + KLMA_20687_OG_M1_M9_misf_G3 [endoplasmic reticulum]

1185. KLMA 20687 OG M1 M9 cycle accumulation sec acc kar2p complex
   100 H2O[endoplasmic reticulum] + 100 ATP [endoplasmic reticulum] + KLMA_20687_OG_M1_M9_misf2 [endoplasmic reticulum] => 100 H+[endoplasmic reticulum] + 100 phosphate [endoplasmic reticulum] + 100 ADP [endoplasmic reticulum] + KLMA_20687_OG_M1_M9_misfolding_acc [endoplasmic reticulum]

1186. KLMA_20690_GPI_removal of the unsaturated acyl chain at the sn-2 position of diacylglycerol to form lyso-GPI_Per1p
   H2O[endoplasmic reticulum] + KLMA_20690_GPI_G2 [endoplasmic reticulum] => oleate [endoplasmic reticulum] + KLMA_20690_GPI_G3 [endoplasmic reticulum]

1187. KLMA_20690_GPI_C26 saturated acyl chain is transferred to the sn-2 position_Gup1p
   hexacosanoyl-CoA [endoplasmic reticulum] + KLMA_20690_GPI_G3 [endoplasmic reticulum] => H+[endoplasmic reticulum] + coenzyme A[endoplasmic reticulum] + KLMA_20690_GPI_G4 [endoplasmic reticulum]

1188. KLMA_20690_GPI_the lipid moiety is further changed to ceramide consisting of PHS with a hydroxy-C26 fatty acid_Cwh43p_Gpi7p_Mcd4p_complex
   ceramide-3(C26) [endoplasmic reticulum] + KLMA_20690_GPI_G4 [endoplasmic reticulum] => 1,2-diacyl-sn-glycerol[endoplasmic reticulum] + KLMA_20690_GPI_G5 [endoplasmic reticulum]

1189. KLMA_20690_GPI_removes a PEtN on the second mannose_Ted1p
   H2O[endoplasmic reticulum] + KLMA_20690_GPI_G5 [endoplasmic reticulum] => O-phosphoethanolamine [endoplasmic reticulum] + KLMA_20690_GPI_G6 [endoplasmic reticulum]

1190. KLMA_20690_GPI_G6_OG_M1_M9_ER demanosylation_s_ERAD3A_sec_Mns1p_complex
   7 H2O[endoplasmic reticulum] + KLMA_20690_GPI_G6_OG_M1_M9_misf_G1 [endoplasmic reticulum] => 7 D-mannose [endoplasmic reticulum] + KLMA_20690_GPI_G6_OG_M1_M9_misf_G2 [endoplasmic reticulum]

1191. KLMA_20690_GPI_G6_OG_M1_M9_ERNG_FL_NG_Htm1p_Pdi1P complex ER demanosylation
   7 H2O[endoplasmic reticulum] + KLMA_20690_GPI_G6_OG_M1_M9_misf_G2 [endoplasmic reticulum] => 7 D-mannose [endoplasmic reticulum] + KLMA_20690_GPI_G6_OG_M1_M9_misf_G3 [endoplasmic reticulum]

1192. KLMA 20690 GPI G6 OG M1 M9 GPImisfoldII
   H2O[endoplasmic reticulum] + KLMA_20690_GPI_G6_OG_M1_M9_misf_G3 [endoplasmic reticulum] => 6-O-2-O-alpha-D-mannosyl-(1-2)-{alpha-D-mannosyl-2-O-((2-aminoethyl)phosphoryl)-(1-2)-alpha-D-mannosyl-(1-6)-2-O-((2-aminoethyl)phosphoryl)-alpha-D-mannosyl-(1-4)-alpha-D-glucosaminyl}-O-inositol-P-ceramide C (C26) [endoplasmic reticulum] + KLMA_20690_GPI_G6_OG_M1_M9_misf_G4 [endoplasmic reticulum]

1193. KLMA_40070_GPI_GPI transfer using sugar and lipid dispatched from misfolded GPI protein_GPIR_complex
   6-O-2-O-alpha-D-mannosyl-(1-2)-{alpha-D-mannosyl-2-O-((2-aminoethyl)phosphoryl)-(1-2)-alpha-D-mannosyl-(1-6)-2-O-((2-aminoethyl)phosphoryl)-alpha-D-mannosyl-(1-4)-alpha-D-glucosaminyl}-O-inositol-P-ceramide C (C26) [endoplasmic reticulum] + KLMA_40070 [endoplasmic reticulum] => H2O[endoplasmic reticulum] + KLMA_40070_GPI_G6 [endoplasmic reticulum]

1194. KLMA_40070_GPI_G6_ERNG_NG_OSTC_complex ER N-glycosylation
   4 Glucose(3)Mannose(9)GlucoseNAc(2)-PP-dolichol [endoplasmic reticulum] + KLMA_40070_GPI_G6 [endoplasmic reticulum] => 4 dolichyl phosphate[endoplasmic reticulum] + KLMA_40070_GPI_G6_G3M9 [endoplasmic reticulum]

1195. KLMA_40070_GPI_G6_ERNG_FLI_NG_Cwh41p_complex ER Glycan trimming I
   4 H2O[endoplasmic reticulum] + KLMA_40070_GPI_G6_G3M9 [endoplasmic reticulum] => 4 D-glucose[endoplasmic reticulum] + KLMA_40070_GPI_G6_G2M9 [endoplasmic reticulum]

1196. KLMA_40070_GPI_G6_ERNG_FLII_NG_Rot2p_complex ER Glycan trimming II
   4 H2O[endoplasmic reticulum] + KLMA_40070_GPI_G6_G2M9 [endoplasmic reticulum] => 4 D-glucose[endoplasmic reticulum] + KLMA_40070_GPI_G6_G1M9 [endoplasmic reticulum]

1197. KLMA_40070_GPI_G6_ERNG_FLIII_NG_Rot2p_complex ER Glycan trimming III
   4 H2O[endoplasmic reticulum] + KLMA_40070_GPI_G6_G1M9 [endoplasmic reticulum] => 4 D-glucose[endoplasmic reticulum] + KLMA_40070_GPI_G6_M9 [endoplasmic reticulum]

1198. KLMA_40070_GPI_G6_ERNG_FLIV_NG_Mns1p_complex ER demanosylation I
   4 H2O[endoplasmic reticulum] + KLMA_40070_GPI_G6_M9 [endoplasmic reticulum] => 4 D-mannose [endoplasmic reticulum] + KLMA_40070_GPI_G6_M8 [endoplasmic reticulum]

1199. KLMA_40070_GPI_G6_M8_COPII_GPI_ERGL1C_sec_Sec12p_Sar1p_Sec23p_Sec24p_Emp24p_Erp1p_Erp2p_Erv25p_Bos1p_Bet1p_complex Pre budding complex forming for GPI-anchored proteins
   H2O[endoplasmic reticulum] + GTP [endoplasmic reticulum] + KLMA_40070_GPI_G6_M8 [endoplasmic reticulum] => H+[endoplasmic reticulum] + GDP [endoplasmic reticulum] + phosphate [endoplasmic reticulum] + KLMA_40070_GPI_G6_M8_GPI_G1_COP [endoplasmic reticulum]

1200. KLMA_40070_GPI_G6_M8_COPII_GPI_ERGLB_Sec13p_Sec31p_Sec16p_Sed4p_Sec5p_Sec17p COPII formation
   KLMA_40070_GPI_G6_M8_GPI_G1_COP [endoplasmic reticulum] => KLMA 40070 GPI G6 M8 GPI G2 COP [cytoplasm]

1201. KLMA_40070_GPI_G6_M8_COPII_GPI_ERGLB_Ypt1p_Uso1p_bug1p_Bet3p_Bet5p_Trs20p_Trs23p_Trs31p_Trs33p COPII fusion
   H2O [cytoplasm] + GTP [cytoplasm] + KLMA 40070 GPI G6 M8 GPI G2 COP [cytoplasm] => H+ [cytoplasm] + phosphate [cytoplasm] + GDP [cytoplasm] + KLMA 40070 GPI G6 M8[Golgi] [Golgi]

1202. KLMA 40070 GPI G6 M9 ERAD misfold sec Kar2p complex
   12 H2O[endoplasmic reticulum] + 12 ATP [endoplasmic reticulum] + KLMA_40070_GPI_G6_M9 [endoplasmic reticulum] => 12 H+[endoplasmic reticulum] + 12 phosphate [endoplasmic reticulum] + 12 ADP [endoplasmic reticulum] + KLMA_40070_GPI_G6_M9_misf [endoplasmic reticulum]

1203. KLMA 20690 GPI G6 OG M1 M9 cycle accumulation sec acc kar2p complex
   150 H2O[endoplasmic reticulum] + 150 ATP [endoplasmic reticulum] + KLMA_20690_GPI_G6_OG_M1_M9_misf2 [endoplasmic reticulum] => 150 H+[endoplasmic reticulum] + 150 phosphate [endoplasmic reticulum] + 150 ADP [endoplasmic reticulum] + KLMA_20690_GPI_G6_OG_M1_M9_misfolding_acc [endoplasmic reticulum]

1204. KLMA_20691_ERNG_FLI_NG_Cwh41p_complex ER Glycan trimming I
   2 H2O[endoplasmic reticulum] + KLMA_20691_G3M9 [endoplasmic reticulum] => 2 D-glucose[endoplasmic reticulum] + KLMA_20691_G2M9 [endoplasmic reticulum]

1205. KLMA_20691_ERNG_FLII_NG_Rot2p_complex ER Glycan trimming II
   2 H2O[endoplasmic reticulum] + KLMA_20691_G2M9 [endoplasmic reticulum] => 2 D-glucose[endoplasmic reticulum] + KLMA_20691_G1M9 [endoplasmic reticulum]

1206. KLMA_20691_ERNG_FLIII_NG_Rot2p_complex ER Glycan trimming III
   2 H2O[endoplasmic reticulum] + KLMA_20691_G1M9 [endoplasmic reticulum] => 2 D-glucose[endoplasmic reticulum] + KLMA_20691_M9 [endoplasmic reticulum]

1207. KLMA_20691_ERNG_FLIV_NG_Mns1p_complex ER demanosylation I
   2 H2O[endoplasmic reticulum] + KLMA_20691_M9 [endoplasmic reticulum] => 2 D-mannose [endoplasmic reticulum] + KLMA_20691_M8 [endoplasmic reticulum]

1208. KLMA_20691_M8_COPII_TransM_ERGL1B_sec_Sec12p_Sar1p_Sec23p_Sec24p_Bet1p_Bos1p_complex Pre budding complex forming for soluble proteins
   H2O[endoplasmic reticulum] + GTP [endoplasmic reticulum] + KLMA_20691_M8 [endoplasmic reticulum] => H+[endoplasmic reticulum] + GDP [endoplasmic reticulum] + phosphate [endoplasmic reticulum] + KLMA_20691_M8_COP_coated [endoplasmic reticulum]

1209. KLMA_20691_M8_COPII_common_ERGLA_Sec12p_Sar1p_Sec23p_Sec24p_Erv29p COPII formation
   KLMA_20691_M8_COP_coated [endoplasmic reticulum] => KLMA 20691 M8 COP coated [cytoplasm]

1210. KLMA_20691_M8_COPII_common_ERGLA_Ypt1p_Uso1p_bug1p_Bet3p_Bet5p_Trs20p_Trs23p_Trs31p_Trs33p COPII fusion
   H2O [cytoplasm] + GTP [cytoplasm] + KLMA 20691 M8 COP coated [cytoplasm] => H+ [cytoplasm] + phosphate [cytoplasm] + GDP [cytoplasm] + KLMA 20691 M8[Golgi] [Golgi]

1211. KLMA 20691 M9 ERAD misfold sec Kar2p complex
   17 H2O[endoplasmic reticulum] + 17 ATP [endoplasmic reticulum] + KLMA_20691_M9 [endoplasmic reticulum] => 17 H+[endoplasmic reticulum] + 17 phosphate [endoplasmic reticulum] + 17 ADP [endoplasmic reticulum] + KLMA_20691_M9_misf [endoplasmic reticulum]

1212. KLMA_20691_M9_ER demanosylation_s_ERAD3A_sec_Mns1p_complex
   2 H2O[endoplasmic reticulum] + KLMA_20691_M9_misf_G1 [endoplasmic reticulum] => 2 D-mannose [endoplasmic reticulum] + KLMA_20691_M9_misf_G2 [endoplasmic reticulum]

1213. KLMA_20691_M9_ERNG_FL_NG_Htm1p_Pdi1P complex ER demanosylation
   2 H2O[endoplasmic reticulum] + KLMA_20691_M9_misf_G2 [endoplasmic reticulum] => 2 D-mannose [endoplasmic reticulum] + KLMA_20691_M9_misf_G3 [endoplasmic reticulum]

1214. KLMA 20691 M9 cycle accumulation sec acc kar2p complex
   170 H2O[endoplasmic reticulum] + 170 ATP [endoplasmic reticulum] + KLMA_20691_M9_misf2 [endoplasmic reticulum] => 170 H+[endoplasmic reticulum] + 170 phosphate [endoplasmic reticulum] + 170 ADP [endoplasmic reticulum] + KLMA_20691_M9_misfolding_acc [endoplasmic reticulum]

1215. KLMA 20722 ERAD misfold sec Kar2p complex
   11 H2O[endoplasmic reticulum] + 11 ATP [endoplasmic reticulum] + KLMA_20722 [endoplasmic reticulum] => 11 H+[endoplasmic reticulum] + 11 phosphate [endoplasmic reticulum] + 11 ADP [endoplasmic reticulum] + KLMA_20722_misf [endoplasmic reticulum]

1216. KLMA 20722 cycle accumulation sec acc kar2p complex
   110 H2O[endoplasmic reticulum] + 110 ATP [endoplasmic reticulum] + KLMA_20722_misf2 [endoplasmic reticulum] => 110 H+[endoplasmic reticulum] + 110 phosphate [endoplasmic reticulum] + 110 ADP [endoplasmic reticulum] + KLMA_20722_misfolding_acc [endoplasmic reticulum]

1217. KLMA_20722_COPII_TransM_ERGL1B_sec_Sec12p_Sar1p_Sec23p_Sec24p_Bet1p_Bos1p_complex Pre budding complex forming for soluble proteins
   H2O[endoplasmic reticulum] + GTP [endoplasmic reticulum] + KLMA_20722 [endoplasmic reticulum] => H+[endoplasmic reticulum] + GDP [endoplasmic reticulum] + phosphate [endoplasmic reticulum] + KLMA_20722_COP_coated [endoplasmic reticulum]

1218. KLMA_20722_COPII_common_ERGLA_Sec12p_Sar1p_Sec23p_Sec24p_Erv29p COPII formation
   KLMA_20722_COP_coated [endoplasmic reticulum] => KLMA 20722 COP coated [cytoplasm]

1219. KLMA_20722_COPII_common_ERGLA_Ypt1p_Uso1p_bug1p_Bet3p_Bet5p_Trs20p_Trs23p_Trs31p_Trs33p COPII fusion
   H2O [cytoplasm] + GTP [cytoplasm] + KLMA 20722 COP coated [cytoplasm] => H+ [cytoplasm] + phosphate [cytoplasm] + GDP [cytoplasm] + KLMA_20722[Golgi] [Golgi]

1220. KLMA 20731 OG M1 ERAD misfold sec Kar2p complex
   5 H2O[endoplasmic reticulum] + 5 ATP [endoplasmic reticulum] + KLMA_20731_OG_M1 [endoplasmic reticulum] => 5 H+[endoplasmic reticulum] + 5 phosphate [endoplasmic reticulum] + 5 ADP [endoplasmic reticulum] + KLMA_20731_OG_M1_misf [endoplasmic reticulum]

1221. KLMA 20731 OG M1 cycle accumulation sec acc kar2p complex
   50 H2O[endoplasmic reticulum] + 50 ATP [endoplasmic reticulum] + KLMA_20731_OG_M1_misf2 [endoplasmic reticulum] => 50 H+[endoplasmic reticulum] + 50 phosphate [endoplasmic reticulum] + 50 ADP [endoplasmic reticulum] + KLMA_20731_OG_M1_misfolding_acc [endoplasmic reticulum]

1222. KLMA_20731_OG_M1_COPII_TransM_ERGL1B_sec_Sec12p_Sar1p_Sec23p_Sec24p_Bet1p_Bos1p_complex Pre budding complex forming for soluble proteins
   H2O[endoplasmic reticulum] + GTP [endoplasmic reticulum] + KLMA_20731_OG_M1 [endoplasmic reticulum] => H+[endoplasmic reticulum] + GDP [endoplasmic reticulum] + phosphate [endoplasmic reticulum] + KLMA_20731_OG_M1_COP_coated [endoplasmic reticulum]

1223. KLMA_20731_OG_M1_COPII_common_ERGLA_Sec12p_Sar1p_Sec23p_Sec24p_Erv29p COPII formation
   KLMA_20731_OG_M1_COP_coated [endoplasmic reticulum] => KLMA 20731 OG M1 COP coated [cytoplasm]

1224. KLMA_20731_OG_M1_COPII_common_ERGLA_Ypt1p_Uso1p_bug1p_Bet3p_Bet5p_Trs20p_Trs23p_Trs31p_Trs33p COPII fusion
   H2O [cytoplasm] + GTP [cytoplasm] + KLMA 20731 OG M1 COP coated [cytoplasm] => H+ [cytoplasm] + phosphate [cytoplasm] + GDP [cytoplasm] + KLMA 20731 OG M1[Golgi] [Golgi]

1225. KLMA_20751_ERNG_FLI_NG_Cwh41p_complex ER Glycan trimming I
   6 H2O[endoplasmic reticulum] + KLMA_20751_G3M9 [endoplasmic reticulum] => 6 D-glucose[endoplasmic reticulum] + KLMA_20751_G2M9 [endoplasmic reticulum]

1226. KLMA_20751_ERNG_FLII_NG_Rot2p_complex ER Glycan trimming II
   6 H2O[endoplasmic reticulum] + KLMA_20751_G2M9 [endoplasmic reticulum] => 6 D-glucose[endoplasmic reticulum] + KLMA_20751_G1M9 [endoplasmic reticulum]

1227. KLMA_20751_ERNG_FLIII_NG_Rot2p_complex ER Glycan trimming III
   6 H2O[endoplasmic reticulum] + KLMA_20751_G1M9 [endoplasmic reticulum] => 6 D-glucose[endoplasmic reticulum] + KLMA_20751_M9 [endoplasmic reticulum]

1228. KLMA_20751_ERNG_FLIV_NG_Mns1p_complex ER demanosylation I
   6 H2O[endoplasmic reticulum] + KLMA_20751_M9 [endoplasmic reticulum] => 6 D-mannose [endoplasmic reticulum] + KLMA_20751_M8 [endoplasmic reticulum]

1229. KLMA_20751_M8_s_COPII_normal_ERGL1A_sec_Sec12p_Sar1p_Sec23p_Sec24p_Erv29p_Bet1p_Bos1p_complex Pre budding complex forming for soluble proteins
   H2O[endoplasmic reticulum] + GTP [endoplasmic reticulum] + KLMA_20751_M8 [endoplasmic reticulum] => H+[endoplasmic reticulum] + GDP [endoplasmic reticulum] + phosphate [endoplasmic reticulum] + KLMA_20751_M8_COP_coated [endoplasmic reticulum]

1230. KLMA_20751_M8_COPII_common_ERGLA_Sec12p_Sar1p_Sec23p_Sec24p_Erv29p COPII formation
   KLMA_20751_M8_COP_coated [endoplasmic reticulum] => KLMA 20751 M8 COP coated [cytoplasm]

1231. KLMA_20751_M8_COPII_common_ERGLA_Ypt1p_Uso1p_bug1p_Bet3p_Bet5p_Trs20p_Trs23p_Trs31p_Trs33p COPII fusion
   H2O [cytoplasm] + GTP [cytoplasm] + KLMA 20751 M8 COP coated [cytoplasm] => H+ [cytoplasm] + phosphate [cytoplasm] + GDP [cytoplasm] + KLMA 20751 M8[Golgi] [Golgi]

1232. KLMA 20751 M9 ERAD misfold sec Kar2p complex
   13 H2O[endoplasmic reticulum] + 13 ATP [endoplasmic reticulum] + KLMA_20751_M9 [endoplasmic reticulum] => 13 H+[endoplasmic reticulum] + 13 phosphate [endoplasmic reticulum] + 13 ADP [endoplasmic reticulum] + KLMA_20751_M9_misf [endoplasmic reticulum]

1233. KLMA_20751_M9_ER demanosylation_s_ERAD3A_sec_Mns1p_complex
   6 H2O[endoplasmic reticulum] + KLMA_20751_M9_misf_G1 [endoplasmic reticulum] => 6 D-mannose [endoplasmic reticulum] + KLMA_20751_M9_misf_G2 [endoplasmic reticulum]

1234. KLMA_20751_M9_ERNG_FL_NG_Htm1p_Pdi1P complex ER demanosylation
   6 H2O[endoplasmic reticulum] + KLMA_20751_M9_misf_G2 [endoplasmic reticulum] => 6 D-mannose [endoplasmic reticulum] + KLMA_20751_M9_misf_G3 [endoplasmic reticulum]

1235. KLMA 20751 M9 cycle accumulation sec acc kar2p complex
   130 H2O[endoplasmic reticulum] + 130 ATP [endoplasmic reticulum] + KLMA_20751_M9_misf2 [endoplasmic reticulum] => 130 H+[endoplasmic reticulum] + 130 phosphate [endoplasmic reticulum] + 130 ADP [endoplasmic reticulum] + KLMA_20751_M9_misfolding_acc [endoplasmic reticulum]

1236. KLMA_20766_ERNG_FLI_NG_Cwh41p_complex ER Glycan trimming I
   3 H2O[endoplasmic reticulum] + KLMA_20766_G3M9 [endoplasmic reticulum] => 3 D-glucose[endoplasmic reticulum] + KLMA_20766_G2M9 [endoplasmic reticulum]

1237. KLMA_20766_ERNG_FLII_NG_Rot2p_complex ER Glycan trimming II
   3 H2O[endoplasmic reticulum] + KLMA_20766_G2M9 [endoplasmic reticulum] => 3 D-glucose[endoplasmic reticulum] + KLMA_20766_G1M9 [endoplasmic reticulum]

1238. KLMA_20766_ERNG_FLIII_NG_Rot2p_complex ER Glycan trimming III
   3 H2O[endoplasmic reticulum] + KLMA_20766_G1M9 [endoplasmic reticulum] => 3 D-glucose[endoplasmic reticulum] + KLMA_20766_M9 [endoplasmic reticulum]

1239. KLMA_20766_ERNG_FLIV_NG_Mns1p_complex ER demanosylation I
   3 H2O[endoplasmic reticulum] + KLMA_20766_M9 [endoplasmic reticulum] => 3 D-mannose [endoplasmic reticulum] + KLMA_20766_M8 [endoplasmic reticulum]

1240. KLMA_20766_M8_COPII_TransM_ERGL1B_sec_Sec12p_Sar1p_Sec23p_Sec24p_Bet1p_Bos1p_complex Pre budding complex forming for soluble proteins
   H2O[endoplasmic reticulum] + GTP [endoplasmic reticulum] + KLMA_20766_M8 [endoplasmic reticulum] => H+[endoplasmic reticulum] + GDP [endoplasmic reticulum] + phosphate [endoplasmic reticulum] + KLMA_20766_M8_COP_coated [endoplasmic reticulum]

1241. KLMA_20766_M8_COPII_common_ERGLA_Sec12p_Sar1p_Sec23p_Sec24p_Erv29p COPII formation
   KLMA_20766_M8_COP_coated [endoplasmic reticulum] => KLMA 20766 M8 COP coated [cytoplasm]

1242. KLMA_20766_M8_COPII_common_ERGLA_Ypt1p_Uso1p_bug1p_Bet3p_Bet5p_Trs20p_Trs23p_Trs31p_Trs33p COPII fusion
   H2O [cytoplasm] + GTP [cytoplasm] + KLMA 20766 M8 COP coated [cytoplasm] => H+ [cytoplasm] + phosphate [cytoplasm] + GDP [cytoplasm] + KLMA 20766 M8[Golgi] [Golgi]

1243. KLMA 20766 M9 ERAD misfold sec Kar2p complex
   12 H2O[endoplasmic reticulum] + 12 ATP [endoplasmic reticulum] + KLMA_20766_M9 [endoplasmic reticulum] => 12 H+[endoplasmic reticulum] + 12 phosphate [endoplasmic reticulum] + 12 ADP [endoplasmic reticulum] + KLMA_20766_M9_misf [endoplasmic reticulum]

1244. KLMA_20766_M9_ER demanosylation_s_ERAD3A_sec_Mns1p_complex
   3 H2O[endoplasmic reticulum] + KLMA_20766_M9_misf_G1 [endoplasmic reticulum] => 3 D-mannose [endoplasmic reticulum] + KLMA_20766_M9_misf_G2 [endoplasmic reticulum]

1245. KLMA_20766_M9_ERNG_FL_NG_Htm1p_Pdi1P complex ER demanosylation
   3 H2O[endoplasmic reticulum] + KLMA_20766_M9_misf_G2 [endoplasmic reticulum] => 3 D-mannose [endoplasmic reticulum] + KLMA_20766_M9_misf_G3 [endoplasmic reticulum]

1246. KLMA 20766 M9 cycle accumulation sec acc kar2p complex
   120 H2O[endoplasmic reticulum] + 120 ATP [endoplasmic reticulum] + KLMA_20766_M9_misf2 [endoplasmic reticulum] => 120 H+[endoplasmic reticulum] + 120 phosphate [endoplasmic reticulum] + 120 ADP [endoplasmic reticulum] + KLMA_20766_M9_misfolding_acc [endoplasmic reticulum]

1247. KLMA_20779_OG_M1_ERNG_FLI_NG_Cwh41p_complex ER Glycan trimming I
   2 H2O[endoplasmic reticulum] + KLMA_20779_OG_M1_G3M9 [endoplasmic reticulum] => 2 D-glucose[endoplasmic reticulum] + KLMA_20779_OG_M1_G2M9 [endoplasmic reticulum]

1248. KLMA_20779_OG_M1_ERNG_FLII_NG_Rot2p_complex ER Glycan trimming II
   2 H2O[endoplasmic reticulum] + KLMA_20779_OG_M1_G2M9 [endoplasmic reticulum] => 2 D-glucose[endoplasmic reticulum] + KLMA_20779_OG_M1_G1M9 [endoplasmic reticulum]

1249. KLMA_20779_OG_M1_ERNG_FLIII_NG_Rot2p_complex ER Glycan trimming III
   2 H2O[endoplasmic reticulum] + KLMA_20779_OG_M1_G1M9 [endoplasmic reticulum] => 2 D-glucose[endoplasmic reticulum] + KLMA_20779_OG_M1_M9 [endoplasmic reticulum]

1250. KLMA_20779_OG_M1_ERNG_FLIV_NG_Mns1p_complex ER demanosylation I
   2 H2O[endoplasmic reticulum] + KLMA_20779_OG_M1_M9 [endoplasmic reticulum] => 2 D-mannose [endoplasmic reticulum] + KLMA_20779_OG_M1_M8 [endoplasmic reticulum]

Subsystem: Transport